A KEGG organism pathway
Organism: Neodiprion lecontei (redheaded pine sawfly) (Eukaryotes > Animals > Insects > Hymenoptera)
The steps and any description are KEGG's general ones. This genome's genes are matched to them by orthology.

## Reaction sequence 1
1. Acetyl-[acyl-carrier protein] + Malonyl-[acyl-carrier protein] => Acetoacetyl-[acp]. Acetyl-[acyl-carrier protein] + Malonyl-[acyl-carrier protein] <=> Acetoacetyl-[acp] + CO2 + Acyl-carrier protein (R04355, EC 2.3.1.179, 2.3.1.85). Catalysed by fatty acid synthase, animal type: 107219891, 107219939, 107221342, 107221350, FASN1 (107221852), 107223937, 107223941, 107223942, 124293456; 3-oxoacyl-[acyl-carrier-protein] synthase II: 107221189.
2. Acetoacetyl-[acp] => (3R)-3-Hydroxybutanoyl-[acyl-carrier protein]. (3R)-3-Hydroxybutanoyl-[acyl-carrier protein] + NADP+ <=> Acetoacetyl-[acp] + NADPH + H+ (R04533, EC 2.3.1.85). Catalysed by fatty acid synthase, animal type: 107219891, 107219939, 107221342, 107221350, FASN1, 107223937, 107223941, 107223942, 124293456.
3. (3R)-3-Hydroxybutanoyl-[acyl-carrier protein] => But-2-enoyl-[acyl-carrier protein]. (3R)-3-Hydroxybutanoyl-[acyl-carrier protein] <=> But-2-enoyl-[acyl-carrier protein] + H2O (R04428, EC 2.3.1.85). Catalysed by fatty acid synthase, animal type: 107219891, 107219939, 107221342, 107221350, FASN1, 107223937, 107223941, 107223942, 124293456.
4. But-2-enoyl-[acyl-carrier protein] => Butyryl-[acp]. Butyryl-[acp] + NADP+ <=> But-2-enoyl-[acyl-carrier protein] + NADPH + H+ (R04430, EC 2.3.1.85, 1.3.1.-). Catalysed by fatty acid synthase, animal type: 107219891, 107219939, 107221342, 107221350, FASN1, 107223937, 107223941, 107223942, 124293456; mitochondrial enoyl-[acyl-carrier protein] reductase / trans-2-enoyl-CoA reductase: 107222002.
5. Butyryl-[acp] + Malonyl-[acyl-carrier protein] => 3-Oxohexanoyl-[acp]. Butyryl-[acp] + Malonyl-[acyl-carrier protein] <=> 3-Oxohexanoyl-[acp] + CO2 + Acyl-carrier protein (R04952, EC 2.3.1.179, 2.3.1.85). Catalysed by fatty acid synthase, animal type: 107219891, 107219939, 107221342, 107221350, FASN1, 107223937, 107223941, 107223942, 124293456; 3-oxoacyl-[acyl-carrier-protein] synthase II: 107221189.
6. 3-Oxohexanoyl-[acp] => (3R)-3-Hydroxyhexanoyl-[acyl-carrier protein]. (3R)-3-Hydroxyhexanoyl-[acyl-carrier protein] + NADP+ <=> 3-Oxohexanoyl-[acp] + NADPH + H+ (R04953, EC 2.3.1.85). Catalysed by fatty acid synthase, animal type: 107219891, 107219939, 107221342, 107221350, FASN1, 107223937, 107223941, 107223942, 124293456.
7. (3R)-3-Hydroxyhexanoyl-[acyl-carrier protein] => trans-Hex-2-enoyl-[acp]. (3R)-3-Hydroxyhexanoyl-[acyl-carrier protein] <=> trans-Hex-2-enoyl-[acp] + H2O (R04954, EC 2.3.1.85). Catalysed by fatty acid synthase, animal type: 107219891, 107219939, 107221342, 107221350, FASN1, 107223937, 107223941, 107223942, 124293456.
8. trans-Hex-2-enoyl-[acp] => Hexanoyl-[acp]. Hexanoyl-[acp] + NADP+ <=> trans-Hex-2-enoyl-[acp] + NADPH + H+ (R04956, EC 2.3.1.85, 1.3.1.-). Catalysed by fatty acid synthase, animal type: 107219891, 107219939, 107221342, 107221350, FASN1, 107223937, 107223941, 107223942, 124293456; mitochondrial enoyl-[acyl-carrier protein] reductase / trans-2-enoyl-CoA reductase: 107222002.
9. Hexanoyl-[acp] + Malonyl-[acyl-carrier protein] => 3-Oxooctanoyl-[acp]. Hexanoyl-[acp] + Malonyl-[acyl-carrier protein] <=> 3-Oxooctanoyl-[acp] + CO2 + Acyl-carrier protein (R04957, EC 2.3.1.179, 2.3.1.85). Catalysed by fatty acid synthase, animal type: 107219891, 107219939, 107221342, 107221350, FASN1, 107223937, 107223941, 107223942, 124293456; 3-oxoacyl-[acyl-carrier-protein] synthase II: 107221189.
10. 3-Oxooctanoyl-[acp] => (3R)-3-Hydroxyoctanoyl-[acyl-carrier protein]. (3R)-3-Hydroxyoctanoyl-[acyl-carrier protein] + NADP+ <=> 3-Oxooctanoyl-[acp] + NADPH + H+ (R04536, EC 2.3.1.85). Catalysed by fatty acid synthase, animal type: 107219891, 107219939, 107221342, 107221350, FASN1, 107223937, 107223941, 107223942, 124293456.
11. (3R)-3-Hydroxyoctanoyl-[acyl-carrier protein] => trans-Oct-2-enoyl-[acp]. (3R)-3-Hydroxyoctanoyl-[acyl-carrier protein] <=> trans-Oct-2-enoyl-[acp] + H2O (R04537, EC 2.3.1.85). Catalysed by fatty acid synthase, animal type: 107219891, 107219939, 107221342, 107221350, FASN1, 107223937, 107223941, 107223942, 124293456.
12. trans-Oct-2-enoyl-[acp] => Octanoyl-[acp]. Octanoyl-[acp] + NADP+ <=> trans-Oct-2-enoyl-[acp] + NADPH + H+ (R04959, EC 2.3.1.85, 1.3.1.-). Catalysed by fatty acid synthase, animal type: 107219891, 107219939, 107221342, 107221350, FASN1, 107223937, 107223941, 107223942, 124293456; mitochondrial enoyl-[acyl-carrier protein] reductase / trans-2-enoyl-CoA reductase: 107222002.
13. Octanoyl-[acp] + Malonyl-[acyl-carrier protein] => 3-Oxodecanoyl-[acp]. Octanoyl-[acp] + Malonyl-[acyl-carrier protein] <=> 3-Oxodecanoyl-[acp] + CO2 + Acyl-carrier protein (R04960, EC 2.3.1.179, 2.3.1.85). Catalysed by fatty acid synthase, animal type: 107219891, 107219939, 107221342, 107221350, FASN1, 107223937, 107223941, 107223942, 124293456; 3-oxoacyl-[acyl-carrier-protein] synthase II: 107221189.
14. 3-Oxodecanoyl-[acp] => (3R)-3-Hydroxydecanoyl-[acyl-carrier protein]. (3R)-3-Hydroxydecanoyl-[acyl-carrier protein] + NADP+ <=> 3-Oxodecanoyl-[acp] + NADPH (R04534, EC 2.3.1.85). Catalysed by fatty acid synthase, animal type: 107219891, 107219939, 107221342, 107221350, FASN1, 107223937, 107223941, 107223942, 124293456.
15. (3R)-3-Hydroxydecanoyl-[acyl-carrier protein] => trans-Dec-2-enoyl-[acp]. (3R)-3-Hydroxydecanoyl-[acyl-carrier protein] <=> trans-Dec-2-enoyl-[acp] + H2O (R04535, EC 2.3.1.85). Catalysed by fatty acid synthase, animal type: 107219891, 107219939, 107221342, 107221350, FASN1, 107223937, 107223941, 107223942, 124293456.
16. trans-Dec-2-enoyl-[acp] => Decanoyl-[acp]. Decanoyl-[acp] + NADP+ <=> trans-Dec-2-enoyl-[acp] + NADPH + H+ (R04962, EC 2.3.1.85, 1.3.1.-). Catalysed by fatty acid synthase, animal type: 107219891, 107219939, 107221342, 107221350, FASN1, 107223937, 107223941, 107223942, 124293456; mitochondrial enoyl-[acyl-carrier protein] reductase / trans-2-enoyl-CoA reductase: 107222002.
17. Decanoyl-[acp] + Malonyl-[acyl-carrier protein] => 3-Oxododecanoyl-[acp]. Decanoyl-[acp] + Malonyl-[acyl-carrier protein] <=> 3-Oxododecanoyl-[acp] + CO2 + Acyl-carrier protein (R04963, EC 2.3.1.179, 2.3.1.85). Catalysed by fatty acid synthase, animal type: 107219891, 107219939, 107221342, 107221350, FASN1, 107223937, 107223941, 107223942, 124293456; 3-oxoacyl-[acyl-carrier-protein] synthase II: 107221189.
18. 3-Oxododecanoyl-[acp] => (3R)-3-Hydroxydodecanoyl-[acyl-carrier protein]. (3R)-3-Hydroxydodecanoyl-[acyl-carrier protein] + NADP+ <=> 3-Oxododecanoyl-[acp] + NADPH + H+ (R04964, EC 2.3.1.85). Catalysed by fatty acid synthase, animal type: 107219891, 107219939, 107221342, 107221350, FASN1, 107223937, 107223941, 107223942, 124293456.
19. (3R)-3-Hydroxydodecanoyl-[acyl-carrier protein] => trans-Dodec-2-enoyl-[acp]. (3R)-3-Hydroxydodecanoyl-[acyl-carrier protein] <=> trans-Dodec-2-enoyl-[acp] + H2O (R04965, EC 2.3.1.85). Catalysed by fatty acid synthase, animal type: 107219891, 107219939, 107221342, 107221350, FASN1, 107223937, 107223941, 107223942, 124293456.
20. trans-Dodec-2-enoyl-[acp] => Dodecanoyl-[acyl-carrier protein]. Dodecanoyl-[acyl-carrier protein] + NADP+ <=> trans-Dodec-2-enoyl-[acp] + NADPH + H+ (R04725, EC 2.3.1.85, 1.3.1.-). Catalysed by fatty acid synthase, animal type: 107219891, 107219939, 107221342, 107221350, FASN1, 107223937, 107223941, 107223942, 124293456; mitochondrial enoyl-[acyl-carrier protein] reductase / trans-2-enoyl-CoA reductase: 107222002.
21. Dodecanoyl-[acyl-carrier protein] + Malonyl-[acyl-carrier protein] => 3-Oxotetradecanoyl-[acp]. Dodecanoyl-[acyl-carrier protein] + Malonyl-[acyl-carrier protein] <=> 3-Oxotetradecanoyl-[acp] + CO2 + Acyl-carrier protein (R04726, EC 2.3.1.179, 2.3.1.85). Catalysed by fatty acid synthase, animal type: 107219891, 107219939, 107221342, 107221350, FASN1, 107223937, 107223941, 107223942, 124293456; 3-oxoacyl-[acyl-carrier-protein] synthase II: 107221189.
22. 3-Oxotetradecanoyl-[acp] => (3R)-3-Hydroxytetradecanoyl-[acyl-carrier protein]. (3R)-3-Hydroxytetradecanoyl-[acyl-carrier protein] + NADP+ <=> 3-Oxotetradecanoyl-[acp] + NADPH + H+ (R04566, EC 2.3.1.85). Catalysed by fatty acid synthase, animal type: 107219891, 107219939, 107221342, 107221350, FASN1, 107223937, 107223941, 107223942, 124293456.
23. (3R)-3-Hydroxytetradecanoyl-[acyl-carrier protein] => trans-Tetradec-2-enoyl-[acp]. (3R)-3-Hydroxytetradecanoyl-[acyl-carrier protein] <=> trans-Tetradec-2-enoyl-[acp] + H2O (R04568, EC 2.3.1.85). Catalysed by fatty acid synthase, animal type: 107219891, 107219939, 107221342, 107221350, FASN1, 107223937, 107223941, 107223942, 124293456.
24. trans-Tetradec-2-enoyl-[acp] => Tetradecanoyl-[acp]. Tetradecanoyl-[acp] + NADP+ <=> trans-Tetradec-2-enoyl-[acp] + NADPH + H+ (R04967, EC 2.3.1.85, 1.3.1.-). Catalysed by fatty acid synthase, animal type: 107219891, 107219939, 107221342, 107221350, FASN1, 107223937, 107223941, 107223942, 124293456; mitochondrial enoyl-[acyl-carrier protein] reductase / trans-2-enoyl-CoA reductase: 107222002.
25. Tetradecanoyl-[acp] + Malonyl-[acyl-carrier protein] => 3-Oxohexadecanoyl-[acp]. Tetradecanoyl-[acp] + Malonyl-[acyl-carrier protein] <=> 3-Oxohexadecanoyl-[acp] + CO2 + Acyl-carrier protein (R04968, EC 2.3.1.179, 2.3.1.85). Catalysed by fatty acid synthase, animal type: 107219891, 107219939, 107221342, 107221350, FASN1, 107223937, 107223941, 107223942, 124293456; 3-oxoacyl-[acyl-carrier-protein] synthase II: 107221189.
26. 3-Oxohexadecanoyl-[acp] => (3R)-3-Hydroxypalmitoyl-[acyl-carrier protein]. (3R)-3-Hydroxypalmitoyl-[acyl-carrier protein] + NADP+ <=> 3-Oxohexadecanoyl-[acp] + NADPH + H+ (R04543, EC 2.3.1.85). Catalysed by fatty acid synthase, animal type: 107219891, 107219939, 107221342, 107221350, FASN1, 107223937, 107223941, 107223942, 124293456.
27. (3R)-3-Hydroxypalmitoyl-[acyl-carrier protein] => trans-Hexadec-2-enoyl-[acp]. (3R)-3-Hydroxypalmitoyl-[acyl-carrier protein] <=> trans-Hexadec-2-enoyl-[acp] + H2O (R04544, EC 2.3.1.85). Catalysed by fatty acid synthase, animal type: 107219891, 107219939, 107221342, 107221350, FASN1, 107223937, 107223941, 107223942, 124293456.
28. trans-Hexadec-2-enoyl-[acp] => Hexadecanoyl-[acp]. Hexadecanoyl-[acp] + NADP+ <=> trans-Hexadec-2-enoyl-[acp] + NADPH + H+ (R04970, EC 2.3.1.85, 1.3.1.-). Catalysed by fatty acid synthase, animal type: 107219891, 107219939, 107221342, 107221350, FASN1, 107223937, 107223941, 107223942, 124293456; mitochondrial enoyl-[acyl-carrier protein] reductase / trans-2-enoyl-CoA reductase: 107222002.

## Reaction sequence 2
1. Palmitoyl-CoA => trans-Hexadec-2-enoyl-CoA. Palmitoyl-CoA + FAD <=> trans-Hexadec-2-enoyl-CoA + FADH2 (R01279, EC 1.3.3.6, 1.3.8.7, 1.3.8.9). Catalysed by acyl-CoA oxidase: Acox3 (107217263), ACOX1 (107220381), 107220743; acyl-CoA dehydrogenase: Mcad (107227075); very long chain acyl-CoA dehydrogenase: Acadvl (107223127).
2. trans-Hexadec-2-enoyl-CoA <=> (S)-3-Hydroxyhexadecanoyl-CoA. (S)-3-Hydroxyhexadecanoyl-CoA <=> trans-Hexadec-2-enoyl-CoA + H2O (R04738, EC 4.2.1.17). Catalysed by enoyl-CoA hydratase: Echs1 (107225458); enoyl-CoA hydratase / long-chain 3-hydroxyacyl-CoA dehydrogenase: Mtpalpha (107219381).
3. (S)-3-Hydroxyhexadecanoyl-CoA <=> 3-Oxopalmitoyl-CoA. (S)-3-Hydroxyhexadecanoyl-CoA + NAD+ <=> 3-Oxopalmitoyl-CoA + NADH + H+ (R04737, EC 1.1.1.211, 1.1.1.35). Catalysed by 3-hydroxyacyl-CoA dehydrogenase: 107219440; enoyl-CoA hydratase / long-chain 3-hydroxyacyl-CoA dehydrogenase: Mtpalpha.
4. 3-Oxopalmitoyl-CoA <=> Tetradecanoyl-CoA + Acetyl-CoA. Tetradecanoyl-CoA + Acetyl-CoA <=> CoA + 3-Oxopalmitoyl-CoA (R03991, EC 2.3.1.16). Catalysed by acetyl-CoA acyltransferase 2: yip2 (107221483); acetyl-CoA acyltransferase: Mtpbeta (107225334).
5. Tetradecanoyl-CoA => trans-Tetradec-2-enoyl-CoA. Tetradecanoyl-CoA + FAD <=> trans-Tetradec-2-enoyl-CoA + FADH2 (R03990, EC 1.3.3.6, 1.3.8.7, 1.3.8.9). Catalysed by acyl-CoA oxidase: Acox3, ACOX1, 107220743; acyl-CoA dehydrogenase: Mcad; very long chain acyl-CoA dehydrogenase: Acadvl.
6. trans-Tetradec-2-enoyl-CoA <=> (S)-3-Hydroxytetradecanoyl-CoA. (S)-3-Hydroxytetradecanoyl-CoA <=> trans-Tetradec-2-enoyl-CoA + H2O (R04740, EC 4.2.1.17). Catalysed by enoyl-CoA hydratase: Echs1; enoyl-CoA hydratase / long-chain 3-hydroxyacyl-CoA dehydrogenase: Mtpalpha.
7. (S)-3-Hydroxytetradecanoyl-CoA <=> 3-Oxotetradecanoyl-CoA. (S)-3-Hydroxytetradecanoyl-CoA + NAD+ <=> 3-Oxotetradecanoyl-CoA + NADH (R04739, EC 1.1.1.211, 1.1.1.35). Catalysed by 3-hydroxyacyl-CoA dehydrogenase: 107219440; enoyl-CoA hydratase / long-chain 3-hydroxyacyl-CoA dehydrogenase: Mtpalpha.
8. 3-Oxotetradecanoyl-CoA <=> Lauroyl-CoA + Acetyl-CoA. Lauroyl-CoA + Acetyl-CoA <=> CoA + 3-Oxotetradecanoyl-CoA (R03858, EC 2.3.1.16). Catalysed by acetyl-CoA acyltransferase 2: yip2; acetyl-CoA acyltransferase: Mtpbeta.
9. Lauroyl-CoA => 2-trans-Dodecenoyl-CoA. Lauroyl-CoA + FAD <=> 2-trans-Dodecenoyl-CoA + FADH2 (R03857, EC 1.3.3.6, 1.3.8.7). Catalysed by acyl-CoA oxidase: Acox3, ACOX1, 107220743; acyl-CoA dehydrogenase: Mcad.
10. 2-trans-Dodecenoyl-CoA <=> (S)-3-Hydroxydodecanoyl-CoA. (S)-3-Hydroxydodecanoyl-CoA <=> 2-trans-Dodecenoyl-CoA + H2O (R04170, EC 4.2.1.17). Catalysed by enoyl-CoA hydratase: Echs1; enoyl-CoA hydratase / long-chain 3-hydroxyacyl-CoA dehydrogenase: Mtpalpha.
11. (S)-3-Hydroxydodecanoyl-CoA <=> 3-Oxododecanoyl-CoA. (S)-3-Hydroxydodecanoyl-CoA + NAD+ <=> 3-Oxododecanoyl-CoA + NADH + H+ (R04741, EC 1.1.1.211, 1.1.1.35). Catalysed by 3-hydroxyacyl-CoA dehydrogenase: 107219440; enoyl-CoA hydratase / long-chain 3-hydroxyacyl-CoA dehydrogenase: Mtpalpha.
12. 3-Oxododecanoyl-CoA <=> Decanoyl-CoA + Acetyl-CoA. Decanoyl-CoA + Acetyl-CoA <=> CoA + 3-Oxododecanoyl-CoA (R04742, EC 2.3.1.16). Catalysed by acetyl-CoA acyltransferase 2: yip2; acetyl-CoA acyltransferase: Mtpbeta.
13. Decanoyl-CoA => trans-Dec-2-enoyl-CoA. Decanoyl-CoA + FAD <=> trans-Dec-2-enoyl-CoA + FADH2 (R04754, EC 1.3.3.6, 1.3.8.7). Catalysed by acyl-CoA oxidase: Acox3, ACOX1, 107220743; acyl-CoA dehydrogenase: Mcad.
14. trans-Dec-2-enoyl-CoA <=> (S)-Hydroxydecanoyl-CoA. (S)-Hydroxydecanoyl-CoA <=> trans-Dec-2-enoyl-CoA + H2O (R04744, EC 4.2.1.17). Catalysed by enoyl-CoA hydratase: Echs1; enoyl-CoA hydratase / long-chain 3-hydroxyacyl-CoA dehydrogenase: Mtpalpha.
15. (S)-Hydroxydecanoyl-CoA <=> 3-Oxodecanoyl-CoA. (S)-Hydroxydecanoyl-CoA + NAD+ <=> 3-Oxodecanoyl-CoA + NADH + H+ (R04743, EC 1.1.1.211, 1.1.1.35). Catalysed by 3-hydroxyacyl-CoA dehydrogenase: 107219440; enoyl-CoA hydratase / long-chain 3-hydroxyacyl-CoA dehydrogenase: Mtpalpha.
16. 3-Oxodecanoyl-CoA <=> Octanoyl-CoA + Acetyl-CoA. Octanoyl-CoA + Acetyl-CoA <=> CoA + 3-Oxodecanoyl-CoA (R03778, EC 2.3.1.16). Catalysed by acetyl-CoA acyltransferase 2: yip2; acetyl-CoA acyltransferase: Mtpbeta.
17. Octanoyl-CoA => trans-Oct-2-enoyl-CoA. Octanoyl-CoA + FAD <=> trans-Oct-2-enoyl-CoA + FADH2 (R03777, EC 1.3.3.6, 1.3.8.7). Catalysed by acyl-CoA oxidase: Acox3, ACOX1, 107220743; acyl-CoA dehydrogenase: Mcad.
18. trans-Oct-2-enoyl-CoA <=> (S)-3-Hydroxyoctanoyl-CoA. (S)-3-Hydroxyoctanoyl-CoA <=> trans-Oct-2-enoyl-CoA + H2O (R04746, EC 4.2.1.17). Catalysed by enoyl-CoA hydratase: Echs1; enoyl-CoA hydratase / long-chain 3-hydroxyacyl-CoA dehydrogenase: Mtpalpha.
19. (S)-3-Hydroxyoctanoyl-CoA <=> 3-Oxooctanoyl-CoA. (S)-3-Hydroxyoctanoyl-CoA + NAD+ <=> 3-Oxooctanoyl-CoA + NADH + H+ (R04745, EC 1.1.1.211, 1.1.1.35). Catalysed by 3-hydroxyacyl-CoA dehydrogenase: 107219440; enoyl-CoA hydratase / long-chain 3-hydroxyacyl-CoA dehydrogenase: Mtpalpha.
20. 3-Oxooctanoyl-CoA <=> Hexanoyl-CoA + Acetyl-CoA. Hexanoyl-CoA + Acetyl-CoA <=> CoA + 3-Oxooctanoyl-CoA (R04747, EC 2.3.1.16). Catalysed by acetyl-CoA acyltransferase 2: yip2; acetyl-CoA acyltransferase: Mtpbeta.
21. Hexanoyl-CoA => trans-Hex-2-enoyl-CoA. Hexanoyl-CoA + FAD <=> trans-Hex-2-enoyl-CoA + FADH2 (R04751, EC 1.3.3.6, 1.3.8.1, 1.3.8.5, 1.3.8.7). Catalysed by acyl-CoA oxidase: Acox3, ACOX1, 107220743; butyryl-CoA dehydrogenase: Arc42 (107227154); acyl-CoA dehydrogenase: Mcad; short-chain 2-methylacyl-CoA dehydrogenase: 107227763.
22. trans-Hex-2-enoyl-CoA <=> (S)-Hydroxyhexanoyl-CoA. (S)-Hydroxyhexanoyl-CoA <=> trans-Hex-2-enoyl-CoA + H2O (R04749, EC 4.2.1.17). Catalysed by enoyl-CoA hydratase: Echs1; enoyl-CoA hydratase / long-chain 3-hydroxyacyl-CoA dehydrogenase: Mtpalpha.
23. (S)-Hydroxyhexanoyl-CoA <=> 3-Oxohexanoyl-CoA. (S)-Hydroxyhexanoyl-CoA + NAD+ <=> 3-Oxohexanoyl-CoA + NADH + H+ (R04748, EC 1.1.1.211, 1.1.1.35). Catalysed by 3-hydroxyacyl-CoA dehydrogenase: 107219440; enoyl-CoA hydratase / long-chain 3-hydroxyacyl-CoA dehydrogenase: Mtpalpha.
24. 3-Oxohexanoyl-CoA <=> Butanoyl-CoA + Acetyl-CoA. Acetyl-CoA + Butanoyl-CoA <=> CoA + 3-Oxohexanoyl-CoA (R01177, EC 2.3.1.16, 2.3.1.9). Catalysed by acetyl-CoA C-acetyltransferase: Acat2 (107218204), Acat1 (107222370); acetyl-CoA acyltransferase 2: yip2; acetyl-CoA acyltransferase: Mtpbeta.
25. Butanoyl-CoA <=> Crotonoyl-CoA. Butanoyl-CoA + FAD <=> FADH2 + Crotonoyl-CoA (R01175, EC 1.3.3.6, 1.3.8.1, 1.3.8.7). Catalysed by acyl-CoA oxidase: Acox3, ACOX1, 107220743; butyryl-CoA dehydrogenase: Arc42; acyl-CoA dehydrogenase: Mcad; short-chain 2-methylacyl-CoA dehydrogenase: 107227763.
26. Crotonoyl-CoA <=> (S)-3-Hydroxybutanoyl-CoA. (S)-3-Hydroxybutanoyl-CoA <=> Crotonoyl-CoA + H2O (R03026, EC 4.2.1.17). Catalysed by enoyl-CoA hydratase: Echs1; enoyl-CoA hydratase / long-chain 3-hydroxyacyl-CoA dehydrogenase: Mtpalpha.
27. (S)-3-Hydroxybutanoyl-CoA <=> Acetoacetyl-CoA. (S)-3-Hydroxybutanoyl-CoA + NAD+ <=> Acetoacetyl-CoA + NADH + H+ (R01975, EC 1.1.1.35). Catalysed by 3-hydroxyacyl-CoA dehydrogenase: 107219440.
28. Acetoacetyl-CoA <=> Acetyl-CoA. 2 Acetyl-CoA <=> CoA + Acetoacetyl-CoA (R00238, EC 2.3.1.16, 2.3.1.9). Catalysed by acetyl-CoA C-acetyltransferase: Acat2, Acat1; acetyl-CoA acyltransferase 2: yip2; acetyl-CoA acyltransferase: Mtpbeta.

## Reaction sequence 3
1. Acyl-CoA + Acetyl-CoA => 3-Oxoacyl-CoA. Acyl-CoA + Acetyl-CoA <=> CoA + 3-Oxoacyl-CoA (R00391, EC 2.3.1.16). Catalysed by acetyl-CoA acyltransferase 2: yip2; acetyl-CoA acyltransferase: Mtpbeta.
2. 3-Oxoacyl-CoA => (3S)-3-Hydroxyacyl-CoA. (3S)-3-Hydroxyacyl-CoA + NAD+ <=> 3-Oxoacyl-CoA + NADH + H+ (R01778, EC 1.1.1.211, 1.1.1.35). Catalysed by 3-hydroxyacyl-CoA dehydrogenase: 107219440; enoyl-CoA hydratase / long-chain 3-hydroxyacyl-CoA dehydrogenase: Mtpalpha.
3. (3S)-3-Hydroxyacyl-CoA => trans-2,3-Dehydroacyl-CoA. (3S)-3-Hydroxyacyl-CoA <=> trans-2,3-Dehydroacyl-CoA + H2O (R02685, EC 4.2.1.17). Catalysed by enoyl-CoA hydratase: Echs1; enoyl-CoA hydratase / long-chain 3-hydroxyacyl-CoA dehydrogenase: Mtpalpha.
4. trans-2,3-Dehydroacyl-CoA => Acyl-CoA. Acyl-CoA + NADP+ <=> trans-2,3-Dehydroacyl-CoA + NADPH + H+ (R07162, EC 1.3.1.38). Catalysed by mitochondrial enoyl-[acyl-carrier protein] reductase / trans-2-enoyl-CoA reductase: 107222002.
5. From the substrate of step 1: Butanoyl-CoA + Acetyl-CoA <=> 3-Oxohexanoyl-CoA. Reaction R01177 (Acat2, Acat1, yip2, Mtpbeta), as in step 24 of reaction sequence 2.
6. 3-Oxohexanoyl-CoA <=> (S)-Hydroxyhexanoyl-CoA. Reaction R04748 (107219440, Mtpalpha), as in step 23 of reaction sequence 2.
7. (S)-Hydroxyhexanoyl-CoA <=> trans-Hex-2-enoyl-CoA. Reaction R04749 (Echs1, Mtpalpha), as in step 22 of reaction sequence 2.
8. trans-Hex-2-enoyl-CoA => Hexanoyl-CoA. trans-Hex-2-enoyl-CoA + NADPH + H+ <=> Hexanoyl-CoA + NADP+ (R06985, EC 1.3.1.38). Catalysed by mitochondrial enoyl-[acyl-carrier protein] reductase / trans-2-enoyl-CoA reductase: 107222002.
9. Hexanoyl-CoA + Acetyl-CoA <=> 3-Oxooctanoyl-CoA. Reaction R04747 (yip2, Mtpbeta), as in step 20 of reaction sequence 2.
10. 3-Oxooctanoyl-CoA <=> (S)-3-Hydroxyoctanoyl-CoA. Reaction R04745 (107219440, Mtpalpha), as in step 19 of reaction sequence 2.
11. (S)-3-Hydroxyoctanoyl-CoA <=> trans-Oct-2-enoyl-CoA. Reaction R04746 (Echs1, Mtpalpha), as in step 18 of reaction sequence 2.
12. trans-Oct-2-enoyl-CoA => Octanoyl-CoA. Octanoyl-CoA + NADP+ <=> trans-Oct-2-enoyl-CoA + NADPH + H+ (R03776, EC 1.3.1.38). Catalysed by mitochondrial enoyl-[acyl-carrier protein] reductase / trans-2-enoyl-CoA reductase: 107222002.
13. Octanoyl-CoA + Acetyl-CoA <=> 3-Oxodecanoyl-CoA. Reaction R03778 (yip2, Mtpbeta), as in step 16 of reaction sequence 2.
14. 3-Oxodecanoyl-CoA <=> (S)-Hydroxydecanoyl-CoA. Reaction R04743 (107219440, Mtpalpha), as in step 15 of reaction sequence 2.
15. (S)-Hydroxydecanoyl-CoA <=> trans-Dec-2-enoyl-CoA. Reaction R04744 (Echs1, Mtpalpha), as in step 14 of reaction sequence 2.
16. trans-Dec-2-enoyl-CoA => Decanoyl-CoA. Decanoyl-CoA + NADP+ <=> trans-Dec-2-enoyl-CoA + NADPH + H+ (R04753, EC 1.3.1.38). Catalysed by mitochondrial enoyl-[acyl-carrier protein] reductase / trans-2-enoyl-CoA reductase: 107222002.
17. Decanoyl-CoA + Acetyl-CoA <=> 3-Oxododecanoyl-CoA. Reaction R04742 (yip2, Mtpbeta), as in step 12 of reaction sequence 2.
18. 3-Oxododecanoyl-CoA <=> (S)-3-Hydroxydodecanoyl-CoA. Reaction R04741 (107219440, Mtpalpha), as in step 11 of reaction sequence 2.
19. (S)-3-Hydroxydodecanoyl-CoA <=> 2-trans-Dodecenoyl-CoA. Reaction R04170 (Echs1, Mtpalpha), as in step 10 of reaction sequence 2.
20. 2-trans-Dodecenoyl-CoA => Lauroyl-CoA. Lauroyl-CoA + NADP+ <=> 2-trans-Dodecenoyl-CoA + NADPH + H+ (R03856, EC 1.3.1.38). Catalysed by mitochondrial enoyl-[acyl-carrier protein] reductase / trans-2-enoyl-CoA reductase: 107222002.
21. Lauroyl-CoA + Acetyl-CoA <=> 3-Oxotetradecanoyl-CoA. Reaction R03858 (yip2, Mtpbeta), as in step 8 of reaction sequence 2.
22. 3-Oxotetradecanoyl-CoA <=> (S)-3-Hydroxytetradecanoyl-CoA. Reaction R04739 (107219440, Mtpalpha), as in step 7 of reaction sequence 2.
23. (S)-3-Hydroxytetradecanoyl-CoA <=> trans-Tetradec-2-enoyl-CoA. Reaction R04740 (Echs1, Mtpalpha), as in step 6 of reaction sequence 2.
24. trans-Tetradec-2-enoyl-CoA => Tetradecanoyl-CoA. Tetradecanoyl-CoA + NADP+ <=> trans-Tetradec-2-enoyl-CoA + NADPH + H+ (R03989, EC 1.3.1.38). Catalysed by mitochondrial enoyl-[acyl-carrier protein] reductase / trans-2-enoyl-CoA reductase: 107222002.
25. Tetradecanoyl-CoA + Acetyl-CoA <=> 3-Oxopalmitoyl-CoA. Reaction R03991 (yip2, Mtpbeta), as in step 4 of reaction sequence 2.
26. 3-Oxopalmitoyl-CoA <=> (S)-3-Hydroxyhexadecanoyl-CoA. Reaction R04737 (107219440, Mtpalpha), as in step 3 of reaction sequence 2.
27. (S)-3-Hydroxyhexadecanoyl-CoA <=> trans-Hexadec-2-enoyl-CoA. Reaction R04738 (Echs1, Mtpalpha), as in step 2 of reaction sequence 2.
28. trans-Hexadec-2-enoyl-CoA => Palmitoyl-CoA. Palmitoyl-CoA + NADP+ <=> trans-Hexadec-2-enoyl-CoA + NADPH + H+ (R01278, EC 1.3.1.38). Catalysed by mitochondrial enoyl-[acyl-carrier protein] reductase / trans-2-enoyl-CoA reductase: 107222002.

## Reaction sequence 4
1. (6Z,9Z,12Z,15Z,18Z,21Z)-Tetracosahexaenoyl-CoA => (2E,6Z,9Z,12Z,15Z,18Z,21Z)-Tetracosaheptaenoyl-CoA. (6Z,9Z,12Z,15Z,18Z,21Z)-Tetracosahexaenoyl-CoA + Oxygen <=> (2E,6Z,9Z,12Z,15Z,18Z,21Z)-Tetracosaheptaenoyl-CoA + Hydrogen peroxide (R07934, EC 1.3.3.6). Catalysed by acyl-CoA oxidase: Acox3, ACOX1, 107220743.
2. (2E,6Z,9Z,12Z,15Z,18Z,21Z)-Tetracosaheptaenoyl-CoA => (3R,6Z,9Z,12Z,15Z,18Z,21Z)-3-Hydroxytetracosahexaenoyl-CoA. (3R,6Z,9Z,12Z,15Z,18Z,21Z)-3-Hydroxytetracosahexaenoyl-CoA <=> (2E,6Z,9Z,12Z,15Z,18Z,21Z)-Tetracosaheptaenoyl-CoA + H2O (R07935, EC 4.2.1.119). Catalysed by (3R)-3-hydroxyacyl-CoA dehydrogenase / 3a,7a,12a-trihydroxy-5b-cholest-24-enoyl-CoA hydratase / enoyl-CoA hydratase 2: Mfe2 (107228102).
3. (3R,6Z,9Z,12Z,15Z,18Z,21Z)-3-Hydroxytetracosahexaenoyl-CoA => (6Z,9Z,12Z,15Z,18Z,21Z)-3-Oxotetracosahexaenoyl-CoA. (3R,6Z,9Z,12Z,15Z,18Z,21Z)-3-Hydroxytetracosahexaenoyl-CoA + NAD+ <=> (6Z,9Z,12Z,15Z,18Z,21Z)-3-Oxotetracosahexaenoyl-CoA + NADH + H+ (R07936, EC 1.1.1.-). Catalysed by (3R)-3-hydroxyacyl-CoA dehydrogenase / 3a,7a,12a-trihydroxy-5b-cholest-24-enoyl-CoA hydratase / enoyl-CoA hydratase 2: Mfe2.
4. (6Z,9Z,12Z,15Z,18Z,21Z)-3-Oxotetracosahexaenoyl-CoA => (4Z,7Z,10Z,13Z,16Z,19Z)-Docosahexaenoyl-CoA. (4Z,7Z,10Z,13Z,16Z,19Z)-Docosahexaenoyl-CoA + Acetyl-CoA <=> CoA + (6Z,9Z,12Z,15Z,18Z,21Z)-3-Oxotetracosahexaenoyl-CoA (R07937, EC 2.3.1.176). Catalysed by sterol carrier protein 2: ScpX (107225230).
5. New starting compound: (6Z,9Z,12Z,15Z,18Z)-Tetracosapentaenoyl-CoA => (2E,6Z,9Z,12Z,15Z,18Z)-Tetracosahexaenoyl-CoA. (6Z,9Z,12Z,15Z,18Z)-Tetracosapentaenoyl-CoA + Oxygen <=> (2E,6Z,9Z,12Z,15Z,18Z)-Tetracosahexaenoyl-CoA + Hydrogen peroxide (R07950, EC 1.3.3.6). Catalysed by acyl-CoA oxidase: Acox3, ACOX1, 107220743.
6. (2E,6Z,9Z,12Z,15Z,18Z)-Tetracosahexaenoyl-CoA => (3R,6Z,9Z,12Z,15Z,18Z)-3-Hydroxytetracosapentaenoyl-CoA. (3R,6Z,9Z,12Z,15Z,18Z)-3-Hydroxytetracosapentaenoyl-CoA <=> (2E,6Z,9Z,12Z,15Z,18Z)-Tetracosahexaenoyl-CoA + H2O (R07951, EC 4.2.1.119). Catalysed by (3R)-3-hydroxyacyl-CoA dehydrogenase / 3a,7a,12a-trihydroxy-5b-cholest-24-enoyl-CoA hydratase / enoyl-CoA hydratase 2: Mfe2.
7. (3R,6Z,9Z,12Z,15Z,18Z)-3-Hydroxytetracosapentaenoyl-CoA => (6Z,9Z,12Z,15Z,18Z)-3-Oxotetracosapentaenoyl-CoA. (3R,6Z,9Z,12Z,15Z,18Z)-3-Hydroxytetracosapentaenoyl-CoA + NAD+ <=> (6Z,9Z,12Z,15Z,18Z)-3-Oxotetracosapentaenoyl-CoA + NADH + H+ (R07952, EC 1.1.1.-). Catalysed by (3R)-3-hydroxyacyl-CoA dehydrogenase / 3a,7a,12a-trihydroxy-5b-cholest-24-enoyl-CoA hydratase / enoyl-CoA hydratase 2: Mfe2.
8. (6Z,9Z,12Z,15Z,18Z)-3-Oxotetracosapentaenoyl-CoA => (4Z,7Z,10Z,13Z,16Z)-Docosapentaenoyl-CoA. (4Z,7Z,10Z,13Z,16Z)-Docosapentaenoyl-CoA + Acetyl-CoA <=> CoA + (6Z,9Z,12Z,15Z,18Z)-3-Oxotetracosapentaenoyl-CoA (R07953, EC 2.3.1.176). Catalysed by sterol carrier protein 2: ScpX.

## Reaction sequence 5
1. Acetyl-CoA => Malonyl-CoA. ATP + Acetyl-CoA + HCO3- <=> ADP + Orthophosphate + Malonyl-CoA (R00742, EC 6.4.1.2). Catalysed by acetyl-CoA carboxylase / biotin carboxylase 1: ACC (107217669).
2. Malonyl-CoA => Malonyl-[acyl-carrier protein]. Malonyl-CoA + Acyl-carrier protein <=> CoA + Malonyl-[acyl-carrier protein] (R01626, EC 2.3.1.39, 2.3.1.85). Catalysed by [acyl-carrier-protein] S-malonyltransferase: beg (107225033); fatty acid synthase, animal type: 107219891, 107219939, 107221342, 107221350, FASN1, 107223937, 107223941, 107223942, 124293456.
3. From the substrate of step 1: Acetyl-CoA => Acetyl-[acyl-carrier protein]. Acetyl-CoA + Acyl-carrier protein <=> CoA + Acetyl-[acyl-carrier protein] (R01624, EC 2.3.1.85). Catalysed by fatty acid synthase, animal type: 107219891, 107219939, 107221342, 107221350, FASN1, 107223937, 107223941, 107223942, 124293456.
4. Acetyl-[acyl-carrier protein] + Malonyl-[acyl-carrier protein] => Acetoacetyl-[acp]. Reaction R04355 (107219891, 107219939, 107221342, 107221350, FASN1, 107223937, 107223941, 107223942, 124293456, 107221189), as in step 1 of reaction sequence 1.

## Further reactions
  Hexadecanoic acid => Palmitoyl-CoA. ATP + Hexadecanoic acid + CoA <=> AMP + Palmitoyl-CoA + Diphosphate (R01280, EC 6.2.1.3). Catalysed by long-chain-fatty-acid---CoA ligase: 107219419, Acsl (107223873); long-chain-fatty-acid---CoA ligase: bgm (107222911).
  Hexadecanoyl-[acp] => Hexadecanoic acid. Hexadecanoyl-[acp] + H2O <=> Acyl-carrier protein + Hexadecanoic acid (R01706, EC 2.3.1.85). Catalysed by fatty acid synthase, animal type: 107219891, 107219939, 107221342, 107221350, FASN1, 107223937, 107223941, 107223942, 124293456.
  Hexadecanoyl-[acp] => 3-Oxostearoyl-[acp]. Hexadecanoyl-[acp] + Malonyl-[acyl-carrier protein] <=> 3-Oxostearoyl-[acp] + Acyl-carrier protein + CO2 (R07762, EC 2.3.1.179, 2.3.1.199). Catalysed by 3-oxoacyl-[acyl-carrier-protein] synthase II: 107221189; elongation of very long chain fatty acids protein 6: Baldspot (107224391).
  Palmitoyl-CoA => Hexadecanoic acid. Palmitoyl-CoA + H2O <=> CoA + Hexadecanoic acid (R01274, EC 3.1.2.22). Catalysed by palmitoyl-protein thioesterase: Ppt2 (107217382), Ppt1 (107222835).
  Palmitoyl-CoA => 3-Oxostearoyl-CoA. Malonyl-CoA + Palmitoyl-CoA <=> 3-Oxostearoyl-CoA + CoA + CO2 (R07758, EC 2.3.1.199). Catalysed by elongation of very long chain fatty acids protein 6: Baldspot.
  3-Oxostearoyl-CoA => 3-Hydroxyoctadecanoyl-CoA. 3-Oxostearoyl-CoA + NADPH + H+ <=> 3-Hydroxyoctadecanoyl-CoA + NADP+ (R07759, EC 1.1.1.330). Catalysed by 17beta-estradiol 17-dehydrogenase / very-long-chain 3-oxoacyl-CoA reductase: 107220904, 107224542.
  3-Hydroxyoctadecanoyl-CoA => (2E)-Octadecenoyl-CoA. 3-Hydroxyoctadecanoyl-CoA <=> (2E)-Octadecenoyl-CoA + H2O (R07760, EC 4.2.1.134). Catalysed by very-long-chain (3R)-3-hydroxyacyl-CoA dehydratase: Hacd2 (107217938), Hacd1 (107221863).
  (2E)-Octadecenoyl-CoA => Stearoyl-CoA. (2E)-Octadecenoyl-CoA + NADPH + H+ <=> Stearoyl-CoA + NADP+ (R07761, EC 1.3.1.93). Catalysed by very-long-chain enoyl-CoA reductase: Sc2 (107222019).
  Links Stearoyl-CoA and Oleoyl-CoA. Stearoyl-CoA + 2 Ferrocytochrome b5 + Oxygen + 2 H+ <=> Oleoyl-CoA + 2 Ferricytochrome b5 + 2 H2O (R02222, EC 1.14.19.1). Catalysed by stearoyl-CoA desaturase (Delta-9 desaturase): 107219264, 107219267, 107220531, 107220539, 107220948, 107220949, 107220959, 107221107, 107221242, 107224028, 107226226, 107226635, 107227822.
  L-Palmitoylcarnitine => Palmitoyl-CoA. Palmitoyl-CoA + L-Carnitine <=> CoA + L-Palmitoylcarnitine (R01923, EC 2.3.1.21). Catalysed by carnitine O-palmitoyltransferase 1, liver isoform: whd (107216707); carnitine O-palmitoyltransferase 2: CPT2 (107221687).
  Malonate => Malonyl-CoA. ATP + Malonate + CoA <=> AMP + Diphosphate + Malonyl-CoA (R12300, EC 6.2.1.76, 6.2.1.-). Catalysed by malonyl-CoA/methylmalonyl-CoA synthetase: Acsf3 (107227582).

## Other genes on the map
  107217983: elongation of very long chain fatty acids protein 4 [K10249; EC 2.3.1.199]
  107223219: elongation of very long chain fatty acids protein 4-like [K10249; EC 2.3.1.199]
  107222951: elongation of very long chain fatty acids protein 1 isoform X3 [K10250; EC 2.3.1.199]
  107223220: elongation of very long chain fatty acids protein 7 [K10250; EC 2.3.1.199]
  107223221: elongation of very long chain fatty acids protein 7 [K10250; EC 2.3.1.199]
  107223222: elongation of very long chain fatty acids protein 7 [K10250; EC 2.3.1.199]
  107226082: elongation of very long chain fatty acids protein AAEL008004 isoform X1 [K10250; EC 2.3.1.199]
  107218040: estradiol 17-beta-dehydrogenase 8 [K13370; EC 1.1.1.62, 1.1.1.239]

The pathway described above: Fatty acid metabolism - Neodiprion lecontei (redheaded pine sawfly)
KEGG pathway nlo01212
Class: Pathway map

## Modules complete in this genome
  beta-Oxidation, acyl-CoA synthesis (M00086)
  Fatty acid elongation in endoplasmic reticulum (M00415)
  Fatty acid biosynthesis, initiation (M00082)
  Fatty acid biosynthesis, elongation (M00083)
  Fatty acid elongation in mitochondria (M00085)
  beta-Oxidation (M00087)
  beta-Oxidation, peroxisome, VLCFA (M00861)
